One subsystem of AGORA2 Bacillus cereus BAG5X1 1, a genome-scale metabolic model of Bacillus cereus BAG5X1 1, version 2.01: 5 reactions and 3 genes.

1. GD1b synthase
   CMP-N-acetyl-beta-neuraminate(2-) + ganglioside GM1 <=> CMP + GD1b + H+  (cytosol)
   Genes: IEE_RS06425

2. GD2 synthase
   N-Acetyl-D-galactosaminyl-1,4-beta-N-acetylneuraminyl-2,3-alpha-D- galactosyl-1,4-beta-D-glucosylceramide + CMP-N-acetyl-beta-neuraminate(2-) <=> CMP + GD2 + H+  (cytosol)
   Genes: IEE_RS06425

3. GQ1 synthase
   CMP-N-acetyl-beta-neuraminate(2-) + GT1a <=> CMP + GQ1 + H+  (cytosol)
   Genes: IEE_RS06425

4. GT1b synthase
   CMP-N-acetyl-beta-neuraminate(2-) + N-acetylneuraminosyl-D-galactosyl-N-acetyl-D-galactosaminyl-(N-acetylneuraminosyl)-D-galactosyl-D-glucosylceramide dianion <=> CMP + GT1b + H+  (cytosol)
   Genes: IEE_RS06425

5. Sialidase, Cytosol (Neu2)
   GT1b + H2O => N-acetylneuraminate + GD1b  (cytosol)
   Genes: IEE_RS11860 or IEE_RS08505

Subsystem: O-glycan degradation